Arginine biosynthesis - Weissella ceti WS105
KEGG pathway wci00220
Organism: Weissella ceti WS105 (Prokaryotes > Bacteria > Bacilli > Weissella)
Genes are placed on KEGG's reference pathway by orthology. The organism may not use every step.
Class: Metabolism > Amino acid metabolism

Ornithine-ammonia cycle (module M00978, partly present)
Step 1: Ammonia => L-Glutamine. ATP + L-Glutamate + Ammonia <=> ADP + Orthophosphate + L-Glutamine (R00253, EC 6.3.1.2). Catalysed by glutamine synthetase: WS105_1052.
Step 2: L-Glutamine => Carbamoyl phosphate. 2 ATP + L-Glutamine + HCO3- + H2O <=> 2 ADP + Orthophosphate + L-Glutamate + Carbamoyl phosphate (R00575, EC 6.3.5.5). Catalysed by carbamoyl-phosphate synthase large subunit: WS105_0215, WS105_0929; carbamoyl-phosphate synthase small subunit: WS105_0214, WS105_0930.
Step 3: Carbamoyl phosphate => L-Citrulline. Carbamoyl phosphate + L-Ornithine <=> Orthophosphate + L-Citrulline (R01398, EC 2.1.3.3). Catalysed by ornithine carbamoyltransferase: WS105_1229.
Step 4: L-Citrulline => N-(L-Arginino)succinate. Reaction R01954. No gene is listed for this step.
Step 5: N-(L-Arginino)succinate => L-Arginine. Reaction R01086. No gene is listed for this step.
Step 6: L-Arginine => CO2 + Ammonia. Reaction R13308. No gene is listed for this step.

Further reactions
* Ammonia <=> Carbamoyl phosphate. ATP + Ammonia + HCO3- <=> ADP + Carbamoyl phosphate + H2O (R00150, EC 2.7.2.2). Catalysed by carbamate kinase: WS105_1231.
* L-Arginine <=> L-Citrulline. L-Arginine + H2O <=> L-Citrulline + Ammonia (R00552, EC 3.5.3.6). Catalysed by arginine deiminase: WS105_1228.
* L-Glutamine => Ammonia. L-Glutamine + H2O <=> L-Glutamate + Ammonia (R00256, EC 3.5.1.2, 6.3.5.5). Catalysed by carbamoyl-phosphate synthase large subunit: WS105_0215, WS105_0929; carbamoyl-phosphate synthase small subunit: WS105_0214, WS105_0930; phosphoribosylformylglycinamidine synthase subunit PurQ / glutaminase: WS105_0744.
